# Glutathione metabolism - Bacillus cereus AH820
KEGG pathway bcu00480
Organism: Bacillus cereus AH820 (Prokaryotes > Bacteria > Bacilli > Bacillus)
Derived from the reference map by orthology, which does not show that the pathway is active here.
Class: Metabolism > Metabolism of other amino acids

## Reactions
  L-Glutamate => gamma-L-Glutamyl-L-cysteine. ATP + L-Glutamate + L-Cysteine <=> ADP + Orthophosphate + gamma-L-Glutamyl-L-cysteine (R00894, EC 6.3.2.2). Catalysed by glutamate---cysteine ligase / glutathione synthase: gshAB (BCAH820_B0172).
  gamma-L-Glutamyl-L-cysteine => Glutathione. ATP + gamma-L-Glutamyl-L-cysteine + Glycine <=> ADP + Orthophosphate + Glutathione (R00497, EC 6.3.2.3). Catalysed by glutamate---cysteine ligase / glutathione synthase: gshAB.
  5-Oxoproline => L-Glutamate. ATP + 5-Oxoproline + 2 H2O <=> ADP + Orthophosphate + L-Glutamate (R00251, EC 3.5.2.9). Catalysed by 5-oxoprolinase (ATP-hydrolysing) subunit A: BCAH820_3100.
  Glutathione => Glutathione disulfide. Hydrogen peroxide + 2 Glutathione <=> Glutathione disulfide + 2 H2O (R00274, EC 1.11.1.9). Catalysed by glutathione peroxidase: bsaA (BCAH820_2154).
  Cys-Gly => Glycine + L-Cysteine. Cys-Gly + H2O <=> L-Cysteine + Glycine (R00899, EC 3.4.11.1, 3.4.13.-). Catalysed by leucyl aminopeptidase: pepA (BCAH820_5032); dipeptidase D: pepD (BCAH820_2514).
  R-S-Cysteinylglycine => S-Substituted L-cysteine + Glycine. R-S-Cysteinylglycine + H2O <=> S-Substituted L-cysteine + Glycine (R04951, EC 3.4.11.1, 3.4.13.-). Catalysed by leucyl aminopeptidase: pepA; dipeptidase D: pepD.
  NADP+ => NADPH. Isocitrate + NADP+ <=> 2-Oxoglutarate + CO2 + NADPH + H+ (R00267, EC 1.1.1.42). Catalysed by isocitrate dehydrogenase: citC (BCAH820_4708).
  NADP+ => NADPH. 6-Phospho-D-gluconate + NADP+ <=> D-Ribulose 5-phosphate + CO2 + NADPH + H+ (R01528, EC 1.1.1.44). Catalysed by 6-phosphogluconate dehydrogenase: yqjI (BCAH820_0186), BCAH820_3400.
  NADP+ => NADPH. beta-D-Glucose 6-phosphate + NADP+ <=> D-Glucono-1,5-lactone 6-phosphate + NADPH + H+ (R02736, EC 1.1.1.363, 1.1.1.49). Catalysed by glucose-6-phosphate 1-dehydrogenase: zwf (BCAH820_3402).
  Putrescine => Spermidine. S-Adenosylmethioninamine + Putrescine <=> 5'-Methylthioadenosine + Spermidine (R01920, EC 2.5.1.16). Catalysed by spermidine synthase: BCAH820_5301, speE (BCAH820_5462).
  Cadaverine => Aminopropylcadaverine. S-Adenosylmethioninamine + Cadaverine <=> 5'-Methylthioadenosine + Aminopropylcadaverine (R08359, EC 2.5.1.16). Catalysed by spermidine synthase: BCAH820_5301, speE.

## Other genes on the map
  [EC:3.4.13.-]
